One subsystem of Path2Models BMID000000141963, a genome-scale metabolic model of Aciduliprofundum boonei (strain DSM 19572 / T469): 1 reaction and 1 gene.
The model assigns no subsystems; reactions are grouped by the KEGG pathway of their KEGG reaction, so a group may be only a fragment of its pathway. Arrows are two-way because the pipeline did not curate directions.

reaction | equation | compartment | EC | gene rule | PMID
R05976_c | Dolichyl diphosphate + MNXM9288 <-> Protein asparagine + MNXM9308 | intracellular | 2.4.99.18 | ABOO_RS01580 | -

Subsystem: Various types of N-glycan biosynthesis